TBhypo9906Balanced (celawson87/reverseEcology): Anaerobic benzoate metabolism|Isoleucine degradation|Acetyl-CoA fermentation to Butyrate|Polyhydroxybutyrate metabolism|Fatty acid degradation regulons|Butanol Biosynthesis|Carbonate Biomineralization|n-Phenylalkanoic acid degradation|Valine degradation
Organism: an organism or community that the file does not name
9 reactions and 3 genes.

reaction | equation | compartment | EC | gene rule | PMID
(S)-3-Hydroxyisobutyryl-CoA hydro-lyase | H2O + Methacrylyl-CoA ⇌ (S)-3-Hydroxyisobutyryl-CoA | cytoplasm | 4.2.1.17 | kb|g.234916.CDS.119 or kb|g.234916.CDS.785 or kb|g.234916.CDS.725 | -
(S)-3-Hydroxytetradecanoyl-CoA hydro-lyase | (S)-3-Hydroxytetradecanoyl-CoA ⇌ H2O + (2E)-Tetradecenoyl-CoA | cytoplasm | 4.2.1.17, 4.2.1.74 | kb|g.234916.CDS.119 or kb|g.234916.CDS.785 or kb|g.234916.CDS.725 | -
(S)-Hydroxydecanoyl-CoA hydro-lyase | (S)-Hydroxydecanoyl-CoA ⇌ H2O + (2E)-Decenoyl-CoA | cytoplasm | 4.2.1.17, 4.2.1.74 | kb|g.234916.CDS.119 or kb|g.234916.CDS.785 or kb|g.234916.CDS.725 | -
(S)-3-Hydroxydodecanoyl-CoA hydro-lyase | (S)-3-Hydroxydodecanoyl-CoA ⇌ H2O + (2E)-Dodecenoyl-CoA | cytoplasm | 4.2.1.17, 4.2.1.74 | kb|g.234916.CDS.119 or kb|g.234916.CDS.785 or kb|g.234916.CDS.725 | -
(S)-3-Hydroxybutanoyl-CoA hydro-lyase | (S)-3-Hydroxybutyryl-CoA ⇌ Crotonyl-CoA + H2O | cytoplasm | 4.2.1.17 | kb|g.234916.CDS.119 or kb|g.234916.CDS.785 or kb|g.234916.CDS.725 | -
(S)-Hydroxyhexanoyl-CoA hydro-lyase | (S)-Hydroxyhexanoyl-CoA ⇌ H2O + (2E)-Hexenoyl-CoA | cytoplasm | 4.2.1.17, 4.2.1.74 | kb|g.234916.CDS.119 or kb|g.234916.CDS.785 or kb|g.234916.CDS.725 | -
(2S,3S)-3-Hydroxy-2-methylbutanoyl-CoA hydro-liase | 2-methyl-3-hydroxy-butyryl-CoA ⇌ H2O + Tiglyl-CoA | cytoplasm | 4.2.1.17 | kb|g.234916.CDS.119 or kb|g.234916.CDS.785 or kb|g.234916.CDS.725 | -
(S)-3-Hydroxyhexadecanoyl-CoA hydro-lyase | (S)-3-Hydroxyhexadecanoyl-CoA ⇌ H2O + (2E)-Hexadecenoyl-CoA | cytoplasm | 4.2.1.17, 4.2.1.74 | kb|g.234916.CDS.119 or kb|g.234916.CDS.785 or kb|g.234916.CDS.725 | -
(S)-Hydroxyoctanoyl-CoA hydro-lyase | (S)-Hydroxyoctanoyl-CoA ⇌ H2O + (2E)-Octenoyl-CoA | cytoplasm | 4.2.1.17, 4.2.1.74 | kb|g.234916.CDS.119 or kb|g.234916.CDS.785 or kb|g.234916.CDS.725 | -